Drug metabolism - cytochrome P450 in Levilactobacillus parabrevis ATCC 53295
Subsystem of Lactobacillus parabrevis ATCC 53295 (Tjmoutinho/Lactobacillus), a genome-scale metabolic model of Levilactobacillus parabrevis ATCC 53295. It holds 3 reactions and 4 genes.
The model file names no subsystems; reactions are grouped by the subsystem or pathway that their identifiers have in BiGG, VMH, KEGG or MetaCyc, so a group may be only a fragment of its pathway.

1. 4-hydroxy-5-phenyltetrahydro-1,3-oxazin-2-one:NAD+ oxidoreductase (rxn11838_c), EC 1.1.1.1
   NAD + 4-Hydroxy-5-phenyltetrahydro-1,3-oxazin-2-one ⇌ NADH + H+ + 5-Phenyl-1,3-oxazinane-2,4-dione  (cytosol)
   Genes: 1267003_._4_._peg_._1167 or 1267003_._4_._peg_._1186 or 1267003_._4_._peg_._1467 or 1267003_._4_._peg_._894

2. alcophosphamide:NAD+ oxidoreductase (rxn11809_c), EC 1.1.1.1
   NADH + H+ + Aldophosphamide ⇌ NAD + Alcophosphamide  (cytosol)
   Genes: 1267003_._4_._peg_._1167 or 1267003_._4_._peg_._1186 or 1267003_._4_._peg_._1467 or 1267003_._4_._peg_._894

3. 2-phenyl-1,3-propanediol monocarbamate:NAD+ oxidoreductase (rxn11834_c), EC 1.1.1.1
   NAD + 2-Phenyl-1,3-propanediol monocarbamate ⇌ NADH + H+ + 3-Carbamoyl-2-phenylpropionaldehyde  (cytosol)
   Genes: 1267003_._4_._peg_._1167 or 1267003_._4_._peg_._1186 or 1267003_._4_._peg_._1467 or 1267003_._4_._peg_._894